One subsystem of AGORA2 Acinetobacter lwoffii NIPH 715, a genome-scale metabolic model of Acinetobacter lwoffii NIPH 715, version 2.01: 19 reactions and 15 genes.

1. 1-deoxy-D-xylulose 5-phosphate synthase, EC 4.1.3.37
   Glyceraldehyde 3-phosphate + H+ + Pyruvate → CO2 + 1-deoxy-D-xylulose 5-phosphate  (cytosol)
   Genes: 1217669.3.2561.peg
   MetaNetX MNXR55306

2. 1-deoxy-D-xylulose reductoisomerase, reversible, EC 1.1.1.267
   1-deoxy-D-xylulose 5-phosphate + H+ + NADPH ⇌ 2-C-methyl-D-erythritol 4-phosphate + NADP+  (cytosol)
   Genes: F980_RS03845 or WP_004279882.1
   MetaNetX MNXR1818

3. 2-C-methyl-D-erythritol 4-phosphate cytidylyltransferase, EC 2.7.7.60
   2-C-methyl-D-erythritol 4-phosphate + CTP + H+ → 4-(cytidine 5-diphospho)-2-C-methyl-D-erythritol + Diphosphate  (cytosol)
   Genes: F980_RS08510 or ispD
   MetaNetX MNXR69431

4. 4-(cytidine 5-diphospho)-2-C-methyl-D-erythritol kinase, EC 2.7.1.148
   4-(cytidine 5-diphospho)-2-C-methyl-D-erythritol + ATP → 2-phospho-4-(cytidine 5-diphospho)-2-C-methyl-D-erythritol + ADP + H+  (cytosol)
   Genes: F980_RS11175
   MetaNetX MNXR1102

5. 2-C-methyl-D-erythritol 2,4-cyclodiphosphate synthase, EC 4.6.1.12
   2-phospho-4-(cytidine 5-diphospho)-2-C-methyl-D-erythritol → 2-C-methyl-D-erythritol 2,4-cyclodiphosphate + CMP  (cytosol)
   Genes: F980_RS08280 or WP_004731199.1
   MetaNetX MNXR3474

6. 2C-methyl-D-erythritol 2,4 cyclodiphosphate dehydratase, EC 1.17.7.1
   2-C-methyl-D-erythritol 2,4-cyclodiphosphate + NADH → 1-hydroxy-2-methyl-2-(E)-butenyl 4-diphosphate + H2O + NAD+  (cytosol)
   Genes: F980_RS14630
   MetaNetX MNXR55700

7. 1-hydroxy-2-methyl-2-(E)-butenyl 4-diphosphate reductase (dmpp), EC 1.17.1.2
   1-hydroxy-2-methyl-2-(E)-butenyl 4-diphosphate + H+ + NADH → Dimethylallyl diphosphate + H2O + NAD+  (cytosol)
   Genes: WP_004732416.1 or F980_RS13095
   MetaNetX MNXR68731

8. Dimethylallyl-diphosphate:aspulvinone-E dimethylallyltransferase
   Aspulvinone E + 2 Dimethylallyl diphosphate ⇌ Aspulvinone H + 2 Diphosphate  (cytosol)
   Genes: F980_RS05185

9. 4-hydroxy-3-methylbut-2-enyl diphosphate reductase (NADP), reversible, EC 1.17.1.2
   1-hydroxy-2-methyl-2-(E)-butenyl 4-diphosphate + H+ + NADPH ⇌ Dimethylallyl diphosphate + H2O + NADP+  (cytosol)
   Genes: WP_004732416.1 or F980_RS13095
   MetaNetX MNXR71767

10. dimethylallyl-diphosphate:leachianone-G 2-dimethylallyltransferase
   Dimethylallyl diphosphate + Leachianone G ⇌ Diphosphate + Sophoraflavanone G  (cytosol)
   Genes: F980_RS09615

11. 1-hydroxy-2-methyl-2-(E)-butenyl 4-diphosphate reductase (ipdp), EC 1.17.1.2
   1-hydroxy-2-methyl-2-(E)-butenyl 4-diphosphate + H+ + NADH → H2O + Isopentenyl diphosphate + NAD+  (cytosol)
   Genes: F980_RS13095 or WP_004732416.1
   MetaNetX MNXR55660

12. geranylgeranyltranstransferase, EC 2.5.1.81
   2-trans,6-trans,10-trans-geranylgeranyl diphosphate(3-) + Isopentenyl diphosphate → all-trans-Pentaprenyl diphosphate + Diphosphate  (cytosol)
   Genes: sdsA
   MetaNetX MNXR71442

13. trans-pentaprenyltranstransferase, EC 2.5.1.90
   Isopentenyl diphosphate + all-trans-Pentaprenyl diphosphate → all-trans-Hexaprenyl diphosphate + Diphosphate  (cytosol)
   Genes: sdsA
   MetaNetX MNXR74519

14. trans-hexaprenyltranstransferase, EC 2.5.1.30
   all-trans-Hexaprenyl diphosphate + Isopentenyl diphosphate → all-trans-Heptaprenyl diphosphate + Diphosphate  (cytosol)
   Genes: sdsA
   MetaNetX MNXR69238

15. all-trans-Heptaprenyltransferase, EC 2.5.1.90
   all-trans-Heptaprenyl diphosphate + Isopentenyl diphosphate → all-trans-Octaprenyl diphosphate + Diphosphate  (cytosol)
   Genes: sdsA
   MetaNetX MNXR74518

16. All-trans-Octaprenyltransferase
   Isopentenyl diphosphate + all-trans-Octaprenyl diphosphate → all-trans-Nonaprenyl diphosphate; solanesyl diphosphate + Diphosphate  (cytosol)
   Genes: sdsA
   MetaNetX MNXR75035

17. solanesyl-diphosphate:4-hydroxybenzoate nonaprenyltransferase
   4-hydroxybenzoate + all-trans-Nonaprenyl diphosphate; solanesyl diphosphate ⇌ Nonaprenyl-4-hydroxybenzoate + Diphosphate  (cytosol)
   Genes: F980_RS05185

18. isopentenyl-diphosphateNAD(P)+ oxidoreductase, EC 1.17.1.2
   1-hydroxy-2-methyl-2-(E)-butenyl 4-diphosphate + H+ + NADPH → H2O + Isopentenyl diphosphate + NADP+  (cytosol)
   Genes: WP_004732416.1 or F980_RS13095
   MetaNetX MNXR57060

19. S-prenyl-L-cysteine:oxygen oxidoreductase
   H2O + O2 + Prenyl-L-cysteine → L-cysteine + Hydrogen peroxide + Prenal  (cytosol)
   Genes: msrA

Genes: F980_RS11175, F980_RS05185, WP_004732416.1, F980_RS13095, F980_RS03845, WP_004279882.1, 1217669.3.2561.peg, sdsA, F980_RS09615, F980_RS14630, F980_RS08280, WP_004731199.1, F980_RS08510, ispD, msrA

Subsystem: Terpenoid backbone biosynthesis